A KEGG organism pathway
Organism: Sphingopyxis sp. FD7 (Prokaryotes > Bacteria > Alphaproteobacteria > Sphingopyxis)
Projected from a reference pathway through KEGG orthologs, so not all of it need apply to this organism.
Only part of this genome's gene assignments is listed here.

Genes:
SPYCA_0558: isocitrate dehydrogenase [K00031; EC 1.1.1.42]
SPYCA_1678: hydroxymethylglutaryl-CoA lyase [K01640; EC 4.1.3.4]
SPYCA_0069: NAD+ diphosphatase [K03426; EC 3.6.1.22]
SPYCA_0780: manganese [K04564; EC 1.15.1.1]
SPYCA_2618: superoxide dismutase, Cu-Zn family [K04565; EC 1.15.1.1]

The pathway described above: Peroxisome - Sphingopyxis sp. FD7
KEGG pathway spfd04146
Class: Cellular Processes > Transport and catabolism

Peroxisomes are essential organelles that play a key role in redox signalling and lipid homeostasis. They contribute to many crucial metabolic processes such as fatty acid oxidation, biosynthesis of ether lipids and free radical detoxification. The biogenesis of peroxisomes starts with the early peroxins PEX3, PEX16 and PEX19 and proceeds via several steps. The import of membrane proteins into peroxisomes needs PEX19 for recognition, targeting and insertion via docking at PEX3. Matrix proteins in the cytosol are recognized by peroxisomal targeting signals (PTS) and transported to the docking complex at the peroxisomal membrane. Peroxisomes' deficiencies lead to severe and often fatal inherited peroxisomal disorders (PD). PDs are usually classified in two groups. The first group is disorders of peroxisome biogenesis which include Zellweger syndrome, and the second group is single peroxisomal enzyme deficiencies.
